Pathway: Aminoacyl-tRNA biosynthesis - Staphylococcus aureus subsp. aureus 71193 (MSSA)
KEGG pathway sud00970
Organism: Staphylococcus aureus subsp. aureus 71193 (MSSA) (Prokaryotes > Bacteria > Bacilli > Staphylococcus)
Genes are placed on KEGG's reference pathway by orthology. The organism may not use every step.
Class: Genetic Information Processing > Translation

Reactions:
  L-Tyrosine => L-Tyrosyl-tRNA(Tyr). ATP + L-Tyrosine + tRNA(Tyr) <=> AMP + Diphosphate + L-Tyrosyl-tRNA(Tyr) (R02918, EC 6.1.1.1). Catalysed by tyrosyl-tRNA synthetase: ST398NM01_1781.
  L-Alanine => L-Alanyl-tRNA. ATP + L-Alanine + tRNA(Ala) <=> AMP + Diphosphate + L-Alanyl-tRNA (R03038, EC 6.1.1.7). Catalysed by alanyl-tRNA synthetase: ST398NM01_1682.
  L-Arginine => L-Arginyl-tRNA(Arg). ATP + L-Arginine + tRNA(Arg) <=> AMP + Diphosphate + L-Arginyl-tRNA(Arg) (R03646, EC 6.1.1.19). Catalysed by arginyl-tRNA synthetase: ST398NM01_0688.
  L-Asparagine => L-Asparaginyl-tRNA(Asn). ATP + L-Asparagine + tRNA(Asn) <=> AMP + Diphosphate + L-Asparaginyl-tRNA(Asn) (R03648, EC 6.1.1.22). Catalysed by asparaginyl-tRNA synthetase: ST398NM01_1454.
  L-Asparaginyl-tRNA(Asn) => L-Aspartyl-tRNA(Asn). L-Asparaginyl-tRNA(Asn) + L-Glutamate + Orthophosphate + ADP <=> L-Aspartyl-tRNA(Asn) + L-Glutamine + ATP + H2O (R04212, EC 6.3.5.6). Catalysed by aspartyl-tRNA(Asn)/glutamyl-tRNA(Gln) amidotransferase subunit A: ST398NM01_1994; aspartyl-tRNA(Asn)/glutamyl-tRNA(Gln) amidotransferase subunit B: ST398NM01_1993; aspartyl-tRNA(Asn)/glutamyl-tRNA(Gln) amidotransferase subunit C: ST398NM01_1995.
  L-Cysteine => L-Cysteinyl-tRNA(Cys). ATP + L-Cysteine + tRNA(Cys) <=> AMP + Diphosphate + L-Cysteinyl-tRNA(Cys) (R03650, EC 6.1.1.16). Catalysed by cysteinyl-tRNA synthetase: ST398NM01_0605.
  L-Glutamate => L-Glutamyl-tRNA(Gln). ATP + L-Glutamate + tRNA(Gln) <=> AMP + Diphosphate + L-Glutamyl-tRNA(Gln) (R03651, EC 6.1.1.24). Catalysed by nondiscriminating glutamyl-tRNA synthetase: ST398NM01_0603.
  Glutaminyl-tRNA => L-Glutamyl-tRNA(Gln). Glutaminyl-tRNA + L-Glutamate + Orthophosphate + ADP <=> L-Glutamyl-tRNA(Gln) + L-Glutamine + ATP + H2O (R03905, EC 6.3.5.7). Catalysed by aspartyl-tRNA(Asn)/glutamyl-tRNA(Gln) amidotransferase subunit A: ST398NM01_1994; aspartyl-tRNA(Asn)/glutamyl-tRNA(Gln) amidotransferase subunit B: ST398NM01_1993; aspartyl-tRNA(Asn)/glutamyl-tRNA(Gln) amidotransferase subunit C: ST398NM01_1995.
  Glycine => Glycyl-tRNA(Gly). ATP + Glycine + tRNA(Gly) <=> AMP + Diphosphate + Glycyl-tRNA(Gly) (R03654, EC 6.1.1.14). Catalysed by glycyl-tRNA synthetase: ST398NM01_1630.
  L-Histidine => L-Histidyl-tRNA(His). ATP + L-Histidine + tRNA(His) <=> AMP + Diphosphate + L-Histidyl-tRNA(His) (R03655, EC 6.1.1.21). Catalysed by histidyl-tRNA synthetase: ST398NM01_1694.
  L-Isoleucine => L-Isoleucyl-tRNA(Ile). ATP + L-Isoleucine + tRNA(Ile) <=> AMP + Diphosphate + L-Isoleucyl-tRNA(Ile) (R03656, EC 6.1.1.5). Catalysed by isoleucyl-tRNA synthetase: ST398NM01_1191.
  L-Leucine => L-Leucyl-tRNA. ATP + L-Leucine + tRNA(Leu) <=> AMP + Diphosphate + L-Leucyl-tRNA (R03657, EC 6.1.1.4). Catalysed by leucyl-tRNA synthetase: ST398NM01_1811.
  L-Lysine => L-Lysyl-tRNA. ATP + L-Lysine + tRNA(Lys) <=> AMP + Diphosphate + L-Lysyl-tRNA (R03658, EC 6.1.1.6). Catalysed by lysyl-tRNA synthetase, class II: ST398NM01_0583.
  L-Methionine => L-Methionyl-tRNA. ATP + L-Methionine + tRNA(Met) <=> AMP + Diphosphate + L-Methionyl-tRNA (R03659, EC 6.1.1.10). Catalysed by methionyl-tRNA synthetase: ST398NM01_0556.
  L-Methionyl-tRNA + 10-Formyltetrahydrofolate <=> Tetrahydrofolate + N-Formylmethionyl-tRNA (R03940, EC 2.1.2.9). Catalysed by methionyl-tRNA formyltransferase: ST398NM01_1215.
  L-Phenylalanine => L-Phenylalanyl-tRNA(Phe). ATP + L-Phenylalanine + tRNA(Phe) <=> AMP + Diphosphate + L-Phenylalanyl-tRNA(Phe) (R03660, EC 6.1.1.20). Catalysed by phenylalanyl-tRNA synthetase alpha chain: ST398NM01_1134; phenylalanyl-tRNA synthetase beta chain: ST398NM01_1135.
  L-Proline => L-Prolyl-tRNA(Pro). ATP + L-Proline + tRNA(Pro) <=> AMP + Diphosphate + L-Prolyl-tRNA(Pro) (R03661, EC 6.1.1.15). Catalysed by prolyl-tRNA synthetase: ST398NM01_1265.
  L-Serine => L-Seryl-tRNA(Ser). ATP + L-Serine + tRNA(Ser) <=> AMP + Diphosphate + L-Seryl-tRNA(Ser) (R03662, EC 6.1.1.11). Catalysed by seryl-tRNA synthetase: ST398NM01_0009.
  L-Threonine => L-Threonyl-tRNA(Thr). ATP + L-Threonine + tRNA(Thr) <=> AMP + Diphosphate + L-Threonyl-tRNA(Thr) (R03663, EC 6.1.1.3). Catalysed by threonyl-tRNA synthetase: ST398NM01_1737.
  L-Tryptophan => L-Tryptophanyl-tRNA(Trp). ATP + L-Tryptophan + tRNA(Trp) <=> AMP + Diphosphate + L-Tryptophanyl-tRNA(Trp) (R03664, EC 6.1.1.2). Catalysed by tryptophanyl-tRNA synthetase: ST398NM01_0992.
  L-Valine => L-Valyl-tRNA(Val). ATP + L-Valine + tRNA(Val) <=> AMP + Diphosphate + L-Valyl-tRNA(Val) (R03665, EC 6.1.1.9). Catalysed by valyl-tRNA synthetase: ST398NM01_1718.
  L-Aspartate => L-Aspartyl-tRNA(Asp). tRNA(Asp) + L-Aspartate + ATP <=> L-Aspartyl-tRNA(Asp) + Diphosphate + AMP (R05577, EC 6.1.1.12). Catalysed by aspartyl-tRNA synthetase: ST398NM01_1693.
  L-Glutamate => L-Glutamyl-tRNA(Glu). tRNA(Glu) + L-Glutamate + ATP <=> L-Glutamyl-tRNA(Glu) + Diphosphate + AMP (R05578, EC 6.1.1.24). Catalysed by nondiscriminating glutamyl-tRNA synthetase: ST398NM01_0603.
  L-Serine => L-Seryl-tRNA(Sec). ATP + L-Serine + tRNA(Sec) <=> AMP + Diphosphate + L-Seryl-tRNA(Sec) (R08218, EC 6.1.1.11). Catalysed by seryl-tRNA synthetase: ST398NM01_0009.

Other genes on the map:
  ST398NM01_r010: tRNA-Ala [K14218]
  ST398NM01_r027: tRNA-Ala [K14218]
  ST398NM01_r008: tRNA-Arg [K14219]
  ST398NM01_r025: tRNA-Arg [K14219]
  ST398NM01_r050: tRNA-Arg [K14219]
  ST398NM01_r053: tRNA-Arg [K14219]
  ST398NM01_r011: tRNA-Asn [K14220]
  ST398NM01_r047: tRNA-Asn [K14220]
  ST398NM01_r051: tRNA-Asn [K14220]
  ST398NM01_r002: tRNA-Asp [K14221]
  ST398NM01_r030: tRNA-Asp [K14221]
  ST398NM01_r032: tRNA-Asp [K14221]
  ST398NM01_r043: tRNA-Asp [K14221]
  ST398NM01_r039: tRNA-Cys [K14222]
  ST398NM01_r015: tRNA-Gln [K14223]
  ST398NM01_r038: tRNA-Gln [K14223]
  ST398NM01_r001: tRNA-Glu [K14224]
  ST398NM01_r012: tRNA-Glu [K14224]
  ST398NM01_r048: tRNA-Glu [K14224]
  ST398NM01_r006: tRNA-Gly [K14225]
  ST398NM01_r018: tRNA-Gly [K14225]
  ST398NM01_r023: tRNA-Gly [K14225]
  ST398NM01_r040: tRNA-Gly [K14225]
  ST398NM01_r046: tRNA-Gly [K14225]
  ST398NM01_r037: tRNA-His [K14226]
  ST398NM01_r045: tRNA-His [K14226]
  ST398NM01_r007: tRNA-Leu [K14228]
  ST398NM01_r017: tRNA-Leu [K14228]
  ST398NM01_r022: tRNA-Leu [K14228]
  ST398NM01_r024: tRNA-Leu [K14228]
  ST398NM01_r041: tRNA-Leu [K14228]
  ST398NM01_r005: tRNA-Lys [K14229]
  ST398NM01_r016: tRNA-Lys [K14229]
  ST398NM01_r021: tRNA-Lys [K14229]
  ST398NM01_r028: tRNA-Met [K14230]
  ST398NM01_r029: tRNA-Met [K14230]
  ST398NM01_r031: tRNA-Met [K14230]
  ST398NM01_r042: tRNA-Met [K14230]
  ST398NM01_r033: tRNA-Phe [K14231]
  ST398NM01_r044: tRNA-Phe [K14231]
  ST398NM01_r009: tRNA-Pro [K14232]
  ST398NM01_r026: tRNA-Pro [K14232]
  ST398NM01_r049: tRNA-Ser [K14233]
  ST398NM01_r052: tRNA-Ser [K14233]
  ST398NM01_r004: tRNA-Thr [K14234]
  ST398NM01_r020: tRNA-Thr [K14234]
  ST398NM01_r034: tRNA-Thr [K14234]
  ST398NM01_r036: tRNA-Trp [K14235]
  ST398NM01_r014: tRNA-Tyr [K14236]
  ST398NM01_r035: tRNA-Tyr [K14236]
  ST398NM01_r003: tRNA-Val [K14237]
  ST398NM01_r013: tRNA-Val [K14237]
  ST398NM01_r019: tRNA-Val [K14237]
